One subsystem of phaeogem Ectocarpus sp2 MALE, a genome-scale metabolic model of Ectocarpus: 5 reactions and 34 genes.

reaction | equation | compartment | EC | gene rule | PMID
beta-D-Glucose 6-phosphate ketol-isomerase | α-D-glucose 6-phosphate <=> β-D-fructofuranose 6-phosphate | cytosol | - | (Ecto_sp2_M_contig8525_15536_1) or (Ecto_sp2_M_contig5460_12044_1) | -
phosphoglucomutase | α-D-glucopyranose 1-phosphate <=> D-glucopyranose 6-phosphate | cytosol | - | (Ecto_sp2_M_contig30018_8132_1) or (Ecto_sp2_M_contig5573_12204_1) or (Ecto_sp2_M_contig15330_3528_1) or (Ecto_sp2_M_contig5113_11559_1) or (Ecto_sp2_M_contig2996_8106_1) or (Ecto_sp2_M_contig1587_3796_1) | -
RXN-14372 | α-amylose => amylopectin | cytosol | - | Ecto_sp2_M_contig1549_3602_1 | -
ADP-glucose:1,4-alpha-D-glucan 4-alpha-D-glucosyltransferase | ADP-α-D-glucose + a (1→4)-α-D-glucan <=> ADP + a (1→4)-α-D-glucan | cytosol | - | (predicted_H_canaliculatus_M_contigs23649_1_1_vs_Ecto-sp2_M_contig5776) or (predicted_Ecto_sp3_F_contig8176_16373_1_vs_Ecto-sp2_M_contig5776) or (predicted_F_mitchelliae_contig1400_2555_1_vs_Ecto-sp2_M_contig5776) or (predicted_E_siliculosus_1a_M_contig12_1902_1_vs_Ecto-sp2_M_contig5776) or (predicted_P_fluviatile_contig16_2710_1_vs_Ecto-sp2_M_contig5776) or (predicted_S_firma_M_contig1630_4532_1_vs_Ecto-sp2_M_contig5776) or (predicted_D_herbacea_M_contig10_268_1_vs_Ecto-sp2_M_contig5776) or (predicted_Ecto_sp6_S_contig59_14431_1_vs_Ecto-sp2_M_contig5776) or (predicted_P_lacustris_contig270_8058_1_vs_Ecto-sp2_M_contig5776) or (predicted_F_distichus_contig2792_9322_1_vs_Ecto-sp2_M_contig5776) or (predicted_H_elongata_contig34330_9861_1_vs_Ecto-sp2_M_contig5776) or (predicted_S_promiscuus_M_contig38_11756_1_vs_Ecto-sp2_M_contig5776) or (predicted_F_serratus_M_contig86_19987_1_vs_Ecto-sp2_M_contig5776) or (predicted_UNPIN0099CG0230_vs_Ecto-sp2_M_contig5776) or (predicted_D_dichotoma_M_contig29_10020_1_vs_Ecto-sp2_M_contig5776) or (predicted_S_latissima_F_contig393_10993_1_vs_Ecto-sp2_M_contig5776) or (predicted_Ecto_sp1_M_contig3079_8289_1_vs_Ecto-sp2_M_contig5776) or (predicted_E_fasciculatus_M_contig209_6909_1_vs_Ecto-sp2_M_contig5776) or (predicted_E_crouaniorum_2c_M_contig13_2394_1_vs_Ecto-sp2_M_contig5776) or (predicted_Ecto_sp8_S_contig5062_21552_1_vs_Ecto-sp2_M_contig5776) or (predicted_C_linearis_contig36_9081_1_vs_Ecto-sp2_M_contig5776) or (predicted_H_paniculata_contig1381_2339_1_vs_Ecto-sp2_M_contig5776) or (predicted_Ec_25_001970_1_vs_Ecto-sp2_M_contig5776) or (predicted_L_elsbetiae_contig11430_1249_1_vs_Ecto-sp2_M_contig5776) or (predicted_P_littoralis_Contig304_38_1_vs_Ecto-sp2_M_contig5776) | -
RXN-14371 | a (1→4)-α-D-glucan => a (1,6)-α-D-glucosyl-(1,4)-α-glucan | cytosol | - | Ecto_sp2_M_contig1549_3602_1 | -

Subsystem: starch biosynthesis